# Cardiolipin Biosynthesis CL(a-13:0/i-13:0/i-22:0/23:0) (SMP0472603, PW493521)

Organism: Mus musculus
Category: Metabolite Pathway / Metabolic
Propagated by homology from PW387596

## Summary
Cardiolipin (CL) is an important component of the inner mitochondrial membrane where it constitutes about 20% of the total lipid composition. It is essential for the optimal function of numerous enzymes that are involved in mitochondrial energy metabolism (Wikipedia). Cardiolipin biosynthesis occurs mainly in the mitochondria, but there also exists an alternative synthesis route for CDP-diacylglycerol that takes place in the endoplasmic reticulum. This second route may supplement this pathway. All membrane-localized enzymes are coloured dark green in the image. First, dihydroxyacetone phosphate (or glycerone phosphate) from glycolysis is used by the cytosolic enzyme glycerol-3-phosphate dehydrogenase [NAD(+)] to synthesize sn-glycerol 3-phosphate. Second, the mitochondrial outer membrane enzyme glycerol-3-phosphate acyltransferase esterifies an acyl-group to the sn-1 position of sn-glycerol 3-phosphate to form 1-acyl-sn-glycerol 3-phosphate (lysophosphatidic acid or LPA). Third, the enzyme 1-acyl-sn-glycerol-3-phosphate acyltransferase converts LPA into phosphatidic acid (PA or 1,2-diacyl-sn-glycerol 3-phosphate) by esterifying an acyl-group to the sn-2 position of the glycerol backbone. PA is then transferred to the inner mitochondrial membrane to continue cardiolipin synthesis. Fourth, magnesium-dependent phosphatidate cytidylyltransferase catalyzes the conversion of PA into CDP-diacylglycerol. Fifth, CDP-diacylglycerol--glycerol-3-phosphate 3-phosphatidyltransferase synthesizes phosphatidylglycerophosphate (PGP). Sixth, phosphatidylglycerophosphatase and protein-tyrosine phosphatase dephosphorylates PGP to form phosphatidylglycerol (PG). Last, cardiolipin synthase catalyzes the synthesis of cardiolipin by transferring a phosphatidyl group from a second CDP-diacylglycerol to PG. It requires a divalent metal cation cofactor.

## Proteins
Glycerol-3-phosphate dehydrogenase [NAD(+)], cytoplasmic (Gpd1, P13707); Glycerol-3-phosphate dehydrogenase [NAD(+)], cytoplasmic (Gpd1, Q5DTS5); 1-Acyl-sn-glycerol-3-phosphate acyltransferase epsilon (Agpat5, Q9D1E8); 1-acyl-sn-glycerol-3-phosphate acyltransferase epsilon (Agpat5, Q8CGN6); Phosphatidate cytidylyltransferase 2 (Cds2, Q99L43); Phosphatidate cytidylyltransferase 2 (Cds2, Q6NSU1); CDP-diacylglycerol--glycerol-3-phosphate 3-phosphatidyltransferase, mitochondrial (Pgs1, Q8BHF7); CDP-diacylglycerol--glycerol-3-phosphate 3-phosphatidyltransferase, mitochondrial (Pgs1, Q8R4R7); Phosphatidylglycerophosphatase and protein-tyrosine phosphatase 1 (Ptpmt1, Q66GT5); Phosphatidylglycerophosphatase and protein-tyrosine phosphatase 1 (Ptpmt1, Q9D622); Glycerol-3-phosphate acyltransferase; Cardiolipin synthase

## Genes in the diagram
Gpam, Crls1

## Metabolites
Anteisotridecanoyl-CoA; CDP-DG(a-13:0/i-13:0); Coenzyme A; Cytidine monophosphate; Cytidine triphosphate; Dihydroxyacetone phosphate; Glycerol 3-phosphate; Hydrogen Ion; Isotridecanoyl-CoA; LysoPA(a-13:0/0:0); NAD; NADH; PA(a-13:0/i-13:0); PG(16:0/16:0); PGP(a-13:0/i-13:0); Phosphate; Pyrophosphate; Water

## Reactions among these elements
1. Dihydroxyacetone phosphate + NADH => Glycerol 3-phosphate + NAD; catalysed by Glycerol-3-phosphate dehydrogenase [NAD(+)], cytoplasmic (Gpd1)
2. Anteisotridecanoyl-CoA + Glycerol 3-phosphate => Coenzyme A + LysoPA(a-13:0/0:0); catalysed by Glycerol-3-phosphate acyltransferase
3. LysoPA(a-13:0/0:0) + Isotridecanoyl-CoA => PA(a-13:0/i-13:0) + Coenzyme A; catalysed by 1-Acyl-sn-glycerol-3-phosphate acyltransferase epsilon
4. Cytidine triphosphate + PA(a-13:0/i-13:0) => Pyrophosphate + CDP-DG(a-13:0/i-13:0); catalysed by Phosphatidate cytidylyltransferase 2
5. CDP-DG(a-13:0/i-13:0) + Glycerol 3-phosphate => PGP(a-13:0/i-13:0) + Cytidine monophosphate; catalysed by CDP-diacylglycerol--glycerol-3-phosphate 3-phosphatidyltransferase, mitochondrial

## References
PMID 3027100, PMID 3755721, PMID 3015943, PMID 1721057, PMID 16682971, PMID 16141072